One subsystem of 2775506928_genes (wtscott31/megasphaera-mjr8396c-gem), a genome-scale metabolic model of Megasphaera sp. MJR8396C: 4 reactions and 1 gene.

reaction | equation | compartment | EC | gene rule | PMID
D-glucose-6-phosphate aldose-ketose-isomerase | D-glucose-6-phosphate <=> D-fructose-6-phosphate | cytosol | 5.3.1.9 | 2776382056 | -
beta-D-Glucose 6-phosphate ketol-isomerase | beta-D-Glucose 6-phosphate <=> D-fructose-6-phosphate | cytosol | 5.3.1.9 | 2776382056 | -
alpha-D-Glucose 6-phosphate ketol-isomerase | D-glucose-6-phosphate <=> beta-D-Glucose 6-phosphate | cytosol | 5.3.1.9 | 2776382056 | -
alpha-D-Glucose 6-phosphate ketol-isomerase | 6-O-phosphonato-alpha-D-glucopyranose <=> 6-O-phosphonato-beta-D-fructofuranose | cytosol | 5.3.1.9 | 2776382056 | -

Subsystem: sucrose biosynthesis III